SRR9222445.asm1 (Gibbons-Lab/2021_microbiome_course_data): Transport, Inner Membrane (part 2 of 3)
Organism: an organism or community that the file does not name
362 reactions and 187 genes.
The model file names no subsystems; reactions are grouped by the subsystem or pathway that their identifiers have in BiGG, VMH, KEGG or MetaCyc, so a group may be only a fragment of its pathway.

reaction | equation | compartment | EC | gene rule | PMID
GALCTt2rpp: D-galactarte transport via proton symport, reversible (periplasm) | D-Galactarate [periplasm] + H+ [periplasm] -> D-Galactarate [cytosol] + H+ [cytosol] | several | - | k141_830_91 | -
GALabcpp: D-galactose transport via ABC system (periplasm) | ATP [cytosol] + D-Galactose [periplasm] + H2O [cytosol] -> ADP [cytosol] + D-Galactose [cytosol] + H+ [cytosol] + Phosphate [cytosol] | several | 3.6.3.17 | k141_776_40 or k141_904_21 or k141_904_22 or (k141_776_40 and k141_904_22) | -
GALt2pp: D-galactose transport in via proton symport (periplasm) | D-Galactose [periplasm] + H+ [periplasm] -> D-Galactose [cytosol] + H+ [cytosol] | several | - | k141_776_80 | -
GAM6Pt6_2pp: D-Glucosamine 6-phosphate transport via phosphate antiport (periplasm) | D-Glucosamine 6-phosphate [periplasm] + 2 Phosphate [cytosol] -> D-Glucosamine 6-phosphate [cytosol] + 2 Phosphate [periplasm] | several | - | k141_1084_34 | -
GLCNt2rpp: D-gluconate transport via proton symport, reversible (periplasm) | D-Gluconate [periplasm] + H+ [periplasm] -> D-Gluconate [cytosol] + H+ [cytosol] | several | - | k141_1014_96 or k141_1020_75 | -
GLCRt2rpp: D-glucarate transport via proton symport, reversible (periplasm) | D-Glucarate [periplasm] + H+ [periplasm] -> D-Glucarate [cytosol] + H+ [cytosol] | several | - | k141_830_91 | -
GLCabcpp: D-glucose transport via ABC system (periplasm) | ATP [cytosol] + D-Glucose [periplasm] + H2O [cytosol] -> ADP [cytosol] + D-Glucose [cytosol] + H+ [cytosol] + Phosphate [cytosol] | several | 3.6.3.17 | k141_1084_57 or k141_904_21 | -
GLCt2pp: D-glucose transport in via proton symport (periplasm) | D-Glucose [periplasm] + H+ [periplasm] -> D-Glucose [cytosol] + H+ [cytosol] | several | - | k141_776_80 | -
GLNabcpp: L-glutamine transport via ABC system (periplasm) | ATP [cytosol] + L-Glutamine [periplasm] + H2O [cytosol] -> ADP [cytosol] + L-Glutamine [cytosol] + H+ [cytosol] + Phosphate [cytosol] | several | 3.6.3.21 | k141_1166_41 and k141_830_154 | -
GLUABUTt7pp: 4-aminobutyrate/glutamate antiport (periplasm) | 4-Aminobutanoate [cytosol] + L-Glutamate [periplasm] <-> 4-Aminobutanoate [periplasm] + L-Glutamate [cytosol] | several | - | k141_776_230 | -
GLUabcpp: L-glutamate transport via ABC system (periplasm) | ATP [cytosol] + L-Glutamate [periplasm] + H2O [cytosol] -> ADP [cytosol] + L-Glutamate [cytosol] + H+ [cytosol] + Phosphate [cytosol] | several | 3.6.3.21 | (k141_1166_41 and k141_1166_43 and k141_830_154) or (k141_1166_41 and k141_1166_42 and k141_1166_43 and k141_1166_44) | -
GLUt2rpp: L-glutamate transport via proton symport, reversible (periplasm) | L-Glutamate [periplasm] + H+ [periplasm] -> L-Glutamate [cytosol] + H+ [cytosol] | several | - | k141_1084_143 | -
GLUt4pp: Na+/glutamate symport (periplasm) | L-Glutamate [periplasm] + Sodium [periplasm] -> L-Glutamate [cytosol] + Sodium [cytosol] | several | - | k141_830_185 | -
GLYALDtpp: Glyceraldehyde facilitated diffusion (periplasm) | D-Glyceraldehyde [periplasm] <-> D-Glyceraldehyde [cytosol] | several | - | k141_1147_40 | -
GLYC2Pabcpp: Sn-Glycerol 2-phosphate transport via ABC system (periplasm) | ATP [cytosol] + Glycerol 2-phosphate [periplasm] + H2O [cytosol] -> ADP [cytosol] + Glycerol 2-phosphate [cytosol] + H+ [cytosol] + Phosphate [cytosol] | several | - | k141_1084_57 and k141_1084_58 and k141_1084_59 and k141_1084_60 | -
GLYC3Pabcpp: Sn-Glycerol 3-phosphate transport via ABC system (periplasm) | ATP [cytosol] + Glycerol 3-phosphate [periplasm] + H2O [cytosol] -> ADP [cytosol] + Glycerol 3-phosphate [cytosol] + H+ [cytosol] + Phosphate [cytosol] | several | 3.6.3.20 | k141_1084_57 and k141_1084_58 and k141_1084_59 and k141_1084_60 | -
GLYC3Pt6pp: Glycerol-3-phosphate : phosphate antiporter (periplasm) | Glycerol 3-phosphate [periplasm] + Phosphate [cytosol] -> Glycerol 3-phosphate [cytosol] + Phosphate [periplasm] | several | - | k141_1084_34 | -
GLYCAt2rpp: D-glycerate transport via proton symport, reversible (periplasm) | (R)-Glycerate [periplasm] + H+ [periplasm] -> (R)-Glycerate [cytosol] + H+ [cytosol] | several | - | k141_830_91 | -
GLYCLTt2rpp: Glycolate transport via proton symport, reversible (periplasm) | Glycolate [periplasm] + H+ [periplasm] -> Glycolate [cytosol] + H+ [cytosol] | several | - | k141_1062_14 | -
GLYCLTt4pp: Glycolate transport via sodium symport (periplasm) | Glycolate [periplasm] + Sodium [periplasm] -> Glycolate [cytosol] + Sodium [cytosol] | several | - | k141_830_6 | -
GLYCtpp: Glycerol transport via channel (periplasm) | Glycerol [cytosol] <-> Glycerol [periplasm] | several | - | k141_1147_40 (can also be spontaneous) | -
GSNt2pp: Guanosine transport in via proton symport (periplasm) | Guanosine [periplasm] + H+ [periplasm] -> Guanosine [cytosol] + H+ [cytosol] | several | - | k141_776_393 | -
GUAt2pp: Guanine transport in via proton symport (periplasm) | Guanine [periplasm] + H+ [periplasm] -> Guanine [cytosol] + H+ [cytosol] | several | - | k141_830_138 or k141_830_184 | -
GUAtpp: Guanine transport via diffusion (periplasm) | Guanine [periplasm] <-> Guanine [cytosol] | several | - | k141_460_33 or k141_830_184 | -
H2Otpp: H2O transport via diffusion (periplasm) | H2O [periplasm] <-> H2O [cytosol] | several | - | k141_1147_40 (can also be spontaneous) | -
H2tpp: Hydrogen transport diffusion (periplasm) | Hydrogen [periplasm] <-> Hydrogen [cytosol] | several | - | k141_224_32 (can also be spontaneous) | -
HAT40tpp: S 3 Hydroxyacetylthio acid transport diffusion C40   periplasm | 3 Hydroxy 4 acetylthiobutanoic acid [periplasm] <-> 3 Hydroxy 4 acetylthiobutanoic acid [cytosol] | several | - | - | -
HCINNMt2rpp: 3-hydroxycinnamic acid transport via proton symport, reversible (periplasm) | 3-hydroxycinnamic acid [periplasm] + H+ [periplasm] -> 3-hydroxycinnamic acid [cytosol] + H+ [cytosol] | several | - | k141_1020_91 | -
HISabcpp: L-histidine transport via ABC system (periplasm) | ATP [cytosol] + H2O [cytosol] + L-Histidine [periplasm] -> ADP [cytosol] + H+ [cytosol] + L-Histidine [cytosol] + Phosphate [cytosol] | several | 3.6.3.21 | (k141_1084_91 and k141_960_16) or (k141_622_85 and k141_622_86) or (k141_1166_41 and k141_1166_43 and k141_830_154) or (k141_622_85 and k141_622_86 and k141_622_87 and k141_622_88) | -
HISt2rpp: L-histidine reversible transport via proton symport (periplasm) | H+ [periplasm] + L-Histidine [periplasm] -> H+ [cytosol] + L-Histidine [cytosol] | several | - | k141_776_418 | -
HOMt2pp: L-homoserineserine efflux via proton symport | H+ [periplasm] + L-Homoserine [cytosol] -> H+ [cytosol] + L-Homoserine [periplasm] | several | - | k141_622_41 or k141_776_102 | -
HPPPNt2rpp: 3-(3-hydroxyphenyl)propionate transport via proton symport, reversible (periplasm) | 3-(3-hydroxy-phenyl)propionate [periplasm] + H+ [periplasm] -> 3-(3-hydroxy-phenyl)propionate [cytosol] + H+ [cytosol] | several | - | k141_1020_91 | -
HXANt2pp: Hypoxanthine transport in via proton symport (periplasm) | H+ [periplasm] + Hypoxanthine [periplasm] -> H+ [cytosol] + Hypoxanthine [cytosol] | several | - | k141_830_138 | -
HYXNtpp: Hypoxanthine transport (periplasm) | Hypoxanthine [periplasm] <-> Hypoxanthine [cytosol] | several | - | k141_460_33 | -
ICITt4pp: Citrate transport via sodium symport  periplasm | Isocitrate [periplasm] + Sodium [periplasm] -> Isocitrate [cytosol] + Sodium [cytosol] | several | - | k141_830_118 | -
ICITt_kt: Isocitrate transport in via proton symport | H+ [periplasm] + Isocitrate [periplasm] -> H+ [cytosol] + Isocitrate [cytosol] | several | - | k141_359_159 | -
ICITtupp: Isocitrate transport periplasm | Isocitrate [periplasm] -> Isocitrate [cytosol] | several | - | k141_830_118 | -
IDONt2rpp: L-idonate transport via proton symport, reversible (periplasm) | H+ [periplasm] + L-Idonate [periplasm] -> H+ [cytosol] + L-Idonate [cytosol] | several | 3.6.3 | k141_1014_96 | -
ILEabcpp: L-isoleucine transport via ABC system (periplasm) | ATP [cytosol] + H2O [cytosol] + L-Isoleucine [periplasm] -> ADP [cytosol] + H+ [cytosol] + L-Isoleucine [cytosol] + Phosphate [cytosol] | several | - | k141_1084_91 or k141_1098_102 or (k141_1084_91 and k141_1098_102) or (k141_1166_41 and k141_1166_43 and k141_830_154) | -
ILEt2rpp: L-isoleucine reversible transport via proton symport (periplasm) | H+ [periplasm] + L-Isoleucine [periplasm] -> H+ [cytosol] + L-Isoleucine [cytosol] | several | - | k141_904_47 | -
INDOLEt2pp: Indole transport via proton symport, irreversible (periplasm) | H+ [periplasm] + Indole [periplasm] -> H+ [cytosol] + Indole [cytosol] | several | - | k141_1020_123 or (k141_1020_123 and k141_1020_124) or (k141_1020_123 and k141_359_229) or (k141_1020_123 and k141_1020_124 and k141_359_229) | -
INDOLEt2rpp: Indole transport via proton symport, reversible (periplasm) | H+ [periplasm] + Indole [periplasm] -> H+ [cytosol] + Indole [cytosol] | several | - | k141_1098_230 | -
INOSTt4pp: Na+/myo-inositol symporter (periplasm) | Myo-Inositol [periplasm] + Sodium [periplasm] -> Myo-Inositol [cytosol] + Sodium [cytosol] | several | - | k141_1062_26 | -
INSt2pp: Inosine transport in via proton symport (periplasm) | H+ [periplasm] + Inosine [periplasm] -> H+ [cytosol] + Inosine [cytosol] | several | - | k141_224_96 or k141_776_393 | -
ISETACabcpp: Isethionate transport via ABC system (periplasm) | ATP [cytosol] + H2O [cytosol] + Isethionic acid [periplasm] -> ADP [cytosol] + H+ [cytosol] + Isethionic acid [cytosol] + Phosphate [cytosol] | several | - | k141_1084_147 or k141_10_10 or k141_1139_16 or k141_776_68 | -
LALADGLUtpp: L-alanyl-D-glutamate transport in via proton symport (periplasm) | L-alanine-D-glutamate [periplasm] + H+ [periplasm] -> L-alanine-D-glutamate [cytosol] + H+ [cytosol] | several | - | k141_1020_18 or k141_776_406 or k141_776_508 | -
LALALGLUtpp: L-alanyl-L-glutamate transport in via proton symport (periplasm) | L-alanine-L-glutamate [periplasm] + H+ [periplasm] -> L-alanine-L-glutamate [cytosol] + H+ [cytosol] | several | - | k141_1020_18 or k141_776_406 or k141_776_508 | -
LCYSTabcpp: L-cysteate transport via ABC system (periplasm) | L-Cysteate [periplasm] + ATP [cytosol] + H2O [cytosol] -> L-Cysteate [cytosol] + ADP [cytosol] + H+ [cytosol] + Phosphate [cytosol] | several | - | k141_10_10 | -
L_LACt2rpp: L-lactate reversible transport via proton symport (periplasm) | H+ [periplasm] + L-Lactate [periplasm] -> H+ [cytosol] + L-Lactate [cytosol] | several | - | k141_1062_14 | -
MALDt2_2pp: D-Malate transport via proton symport (2 H) (periplasm) | 2 H+ [periplasm] + D-Malate [periplasm] -> 2 H+ [cytosol] + D-Malate [cytosol] | several | - | - | -
MALTHXabcpp: Maltohexaose transport via ABC system (periplasm) | ATP [cytosol] + H2O [cytosol] + Maltohexaose [periplasm] -> ADP [cytosol] + H+ [cytosol] + Maltohexaose [cytosol] + Phosphate [cytosol] | several | - | k141_1084_57 | -
MALTabcpp: Maltose transport via ABC system (periplasm) | ATP [cytosol] + H2O [cytosol] + Maltose [periplasm] -> ADP [cytosol] + H+ [cytosol] + Maltose [cytosol] + Phosphate [cytosol] | several | 3.6.3.19 | k141_1084_57 | -
MALt2_2pp: Malate transport via proton symport (2 H) (periplasm) | 2 H+ [periplasm] + L-Malate [periplasm] -> 2 H+ [cytosol] + L-Malate [cytosol] | several | - | k141_1084_143 | -
MALt2_3pp: Malate transport via proton symport (3 H) (periplasm) | 3 H+ [periplasm] + L-Malate [periplasm] -> 3 H+ [cytosol] + L-Malate [cytosol] | several | - | k141_1014_146 or k141_960_103 | -
MAN6Pt6_2pp: Mannose-6-phosphate transport via phosphate antiport (periplasm) | D-Mannose 6-phosphate [periplasm] + 2 Phosphate [cytosol] -> D-Mannose 6-phosphate [cytosol] + 2 Phosphate [periplasm] | several | - | k141_1084_34 | -
MCSNtpp: Cytosine transport in via proton symport  periplasm | 5-Methylcytosine [periplasm] + H+ [periplasm] -> 5-Methylcytosine [cytosol] + H+ [cytosol] | several | - | k141_776_281 | -
MEOHtrpp: Methanol reversible transport via diffusion (periplasm) | Methanol [periplasm] <-> Methanol [cytosol] | several | - | none (spontaneous) | -
METDabcpp: D-methionine transport via ABC system (periplasm) | ATP [cytosol] + H2O [cytosol] + D-Methionine [periplasm] -> ADP [cytosol] + H+ [cytosol] + D-Methionine [cytosol] + Phosphate [cytosol] | several | - | (k141_359_314 and k141_359_315) or (k141_359_313 and k141_359_314 and k141_359_315) | -
MGt2pp: Magnesium transport in via proton symport (periplasm) | H+ [periplasm] + Magnesium [periplasm] -> H+ [cytosol] + Magnesium [cytosol] | several | - | k141_776_187 | -
MMETt2pp: S-methylmethionine permease (periplasm) | H+ [periplasm] + S-Methyl-L-methionine [periplasm] -> H+ [cytosol] + S-Methyl-L-methionine [cytosol] | several | - | k141_1098_225 | -
MSO3abcpp: Methanesulfonate transport via ABC system (periplasm) | ATP [cytosol] + H2O [cytosol] + Methanesulfonate [periplasm] -> ADP [cytosol] + H+ [cytosol] + Methanesulfonate [cytosol] + Phosphate [cytosol] | several | - | k141_10_10 or k141_1139_16 or k141_776_68 | -
M_XYLtpp: Passive diffusion | M-Xylene [periplasm] <-> M-Xylene [cytosol] | several | - | - | -
N2trpp: Nitrogen exchange, diffusion (periplasm) | Nitrogen [periplasm] <-> Nitrogen [cytosol] | several | - | - | -
NACt1pp: Nicotinic acid transport via proton symport  periplasm | H+ [periplasm] + Nicotinate [periplasm] -> H+ [cytosol] + Nicotinate [cytosol] | several | - | - | -
NMNPtpp: NMN permease (periplasm) | NMN [periplasm] -> NMN [cytosol] | several | - | k141_1166_108 | -
NO3abcpp: Nitrate transport via ABC system (periplasm) | ATP [cytosol] + H2O [cytosol] + Nitrate [periplasm] -> ADP [cytosol] + H+ [cytosol] + Nitrate [cytosol] + Phosphate [cytosol] | several | 3.6.3.26 | k141_1084_147 or k141_10_10 | -
NO3t2pp: Nitrate transport in via proton symport (periplasm) | H+ [periplasm] + Nitrate [periplasm] -> H+ [cytosol] + Nitrate [cytosol] | several | - | k141_1084_13 | -
OAAt2_2pp: Oxaloacetate transport via proton symport 2 H  periplasm | 2 H+ [periplasm] + Oxaloacetate [periplasm] -> 2 H+ [cytosol] + Oxaloacetate [cytosol] | several | - | - | -
OROTt2_2pp: Orotate transport via proton symport (2 H) (periplasm) | 2 H+ [periplasm] + Orotate [periplasm] -> 2 H+ [cytosol] + Orotate [cytosol] | several | - | k141_1084_143 | -
PA120abcpp: Phosphatidate transport via ABC system (n-C12:0, periplasm) | ATP [cytosol] + H2O [cytosol] + 1,2-didodecanoyl-sn-glycerol 3-phosphate [cytosol] -> ADP [cytosol] + H+ [cytosol] + 1,2-didodecanoyl-sn-glycerol 3-phosphate [periplasm] + Phosphate [cytosol] | several | - | k141_622_123 | -
PA140abcpp: Phosphatidate transport via ABC system (n-C14:0, periplasm) | ATP [cytosol] + H2O [cytosol] + 1,2-ditetradecanoyl-sn-glycerol 3-phosphate [cytosol] -> ADP [cytosol] + H+ [cytosol] + 1,2-ditetradecanoyl-sn-glycerol 3-phosphate [periplasm] + Phosphate [cytosol] | several | - | k141_622_123 | -
PA141abcpp: Phosphatidate transport via ABC system (n-C14:1, periplasm) | ATP [cytosol] + H2O [cytosol] + 1,2-ditetradec-7-enoyl-sn-glycerol 3-phosphate [cytosol] -> ADP [cytosol] + H+ [cytosol] + 1,2-ditetradec-7-enoyl-sn-glycerol 3-phosphate [periplasm] + Phosphate [cytosol] | several | - | k141_622_123 | -
PA160abcpp: Phosphatidate transport via ABC system (n-C16:0, periplasm) | ATP [cytosol] + H2O [cytosol] + 1,2-dihexadecanoyl-sn-glycerol 3-phosphate [cytosol] -> ADP [cytosol] + H+ [cytosol] + 1,2-dihexadecanoyl-sn-glycerol 3-phosphate [periplasm] + Phosphate [cytosol] | several | - | k141_622_123 | -
PA161abcpp: Phosphatidate transport via ABC system (n-C16:1, periplasm) | ATP [cytosol] + H2O [cytosol] + 1,2-dihexadec-9-enoyl-sn-glycerol 3-phosphate [cytosol] -> ADP [cytosol] + H+ [cytosol] + 1,2-dihexadec-9-enoyl-sn-glycerol 3-phosphate [periplasm] + Phosphate [cytosol] | several | - | k141_622_123 | -
PA180abcpp: Phosphatidate transport via ABC system (n-C18:0, periplasm) | ATP [cytosol] + H2O [cytosol] + 1,2-dioctadecanoyl-sn-glycerol 3-phosphate [cytosol] -> ADP [cytosol] + H+ [cytosol] + 1,2-dioctadecanoyl-sn-glycerol 3-phosphate [periplasm] + Phosphate [cytosol] | several | - | k141_622_123 | -
PA181abcpp: Phosphatidate transport via ABC system (n-C18:1, periplasm) | ATP [cytosol] + H2O [cytosol] + 1,2-dioctadec-11-enoyl-sn-glycerol 3-phosphate [cytosol] -> ADP [cytosol] + H+ [cytosol] + 1,2-dioctadec-11-enoyl-sn-glycerol 3-phosphate [periplasm] + Phosphate [cytosol] | several | - | k141_622_123 | -
PACt3: Phenylacetic acid transport via sodium symport MSF | Sodium [periplasm] + Phenylacetic acid [periplasm] <-> Sodium [cytosol] + Phenylacetic acid [cytosol] | several | - | k141_830_6 | -
PE120abcpp: Phosphatidylethanolamine transport via ABC system (n-C12:0, periplasm) | ATP [cytosol] + H2O [cytosol] + Phosphatidylethanolamine (didodecanoyl, n-C12:0) [cytosol] -> ADP [cytosol] + H+ [cytosol] + Phosphatidylethanolamine (didodecanoyl, n-C12:0) [periplasm] + Phosphate [cytosol] | several | - | k141_622_123 | -
PE140abcpp: Phosphatidylethanolamine transport via ABC system (n-C14:0, periplasm) | ATP [cytosol] + H2O [cytosol] + Phosphatidylethanolamine (ditetradecanoyl, n-C14:0) [cytosol] -> ADP [cytosol] + H+ [cytosol] + Phosphatidylethanolamine (ditetradecanoyl, n-C14:0) [periplasm] + Phosphate [cytosol] | several | - | k141_622_123 | -
PE141abcpp: Phosphatidylethanolamine transport via ABC system (n-C14:1, periplasm) | ATP [cytosol] + H2O [cytosol] + Phosphatidylethanolamine (ditetradec-7-enoyl, n-C14:1) [cytosol] -> ADP [cytosol] + H+ [cytosol] + Phosphatidylethanolamine (ditetradec-7-enoyl, n-C14:1) [periplasm] + Phosphate [cytosol] | several | - | k141_622_123 | -
PE160abcpp: Phosphatidylethanolamine transport via ABC system (n-C16:0, periplasm) | ATP [cytosol] + H2O [cytosol] + Phosphatidylethanolamine (dihexadecanoyl, n-C16:0) [cytosol] -> ADP [cytosol] + H+ [cytosol] + Phosphatidylethanolamine (dihexadecanoyl, n-C16:0) [periplasm] + Phosphate [cytosol] | several | - | k141_622_123 | -
PE161abcpp: Phosphatidylethanolamine transport via ABC system (n-C16:1, periplasm) | ATP [cytosol] + H2O [cytosol] + Phosphatidylethanolamine (dihexadec-9enoyl, n-C16:1) [cytosol] -> ADP [cytosol] + H+ [cytosol] + Phosphatidylethanolamine (dihexadec-9enoyl, n-C16:1) [periplasm] + Phosphate [cytosol] | several | - | k141_622_123 | -
PE180abcpp: Phosphatidylethanolamine transport via ABC system (n-C18:0, periplasm) | ATP [cytosol] + H2O [cytosol] + Phosphatidylethanolamine (dioctadecanoyl, n-C18:0) [cytosol] -> ADP [cytosol] + H+ [cytosol] + Phosphatidylethanolamine (dioctadecanoyl, n-C18:0) [periplasm] + Phosphate [cytosol] | several | - | k141_622_123 | -
PE181abcpp: Phosphatidylethanolamine transport via ABC system (n-C18:1, periplasm) | ATP [cytosol] + H2O [cytosol] + Phosphatidylethanolamine (dioctadec-11-enoyl, n-C18:1) [cytosol] -> ADP [cytosol] + H+ [cytosol] + Phosphatidylethanolamine (dioctadec-11-enoyl, n-C18:1) [periplasm] + Phosphate [cytosol] | several | - | k141_622_123 | -
PEPt6pp: Phosphoenolpyruvate phosphate antiporter periplasm | Phosphoenolpyruvate [periplasm] + Phosphate [cytosol] -> Phosphoenolpyruvate [cytosol] + Phosphate [periplasm] | several | - | k141_1084_34 | -
ACGAptspp: N-Acetyl-D-glucosamine transport via PEP:Pyr PTS  (periplasm) | N-Acetyl-D-glucosamine [periplasm] + Phosphoenolpyruvate [cytosol] -> N-Acetyl-D-glucosamine 6-phosphate [cytosol] + Pyruvate [cytosol] | several | - | (k141_1166_62 and k141_224_101) or (k141_1166_62 and k141_224_101 and k141_224_102) or (k141_224_101 and k141_224_103 and k141_359_282) or (k141_224_101 and k141_224_102 and k141_224_103 and k141_359_282) | -
ACMANAptspp: N-acetyl-D-mannosamine transport via PTS  (periplasm) | N-Acetyl-D-mannosamine [periplasm] + Phosphoenolpyruvate [cytosol] -> N-Acetyl-D-mannosamine 6-phosphate [cytosol] + Pyruvate [cytosol] | several | - | (k141_224_101 and k141_805_192 and k141_805_194) or (k141_224_101 and k141_224_102 and k141_805_192 and k141_805_194) | -
ACMUMptspp: N-acetylmuramate transport via PEP:Pyr PTS (periplasm) | N-Acetylmuramate [periplasm] + Phosphoenolpyruvate [cytosol] -> N-acetylmuramate 6-phosphate [cytosol] + Pyruvate [cytosol] | several | - | (k141_224_101 and k141_224_102 and k141_224_103) or (k141_224_101 and k141_224_102 and k141_224_103 and k141_460_24) | -
ARBTptspp: Arbutin transport via PEP:Pyr PTS (periplasm) | Arbutin [periplasm] + Phosphoenolpyruvate [cytosol] -> Arbutin 6-phosphate [cytosol] + Pyruvate [cytosol] | several | - | (k141_224_101 and k141_224_102) or (k141_224_101 and k141_224_102 and k141_805_26) | -
ASCBptspp: L-ascorbate transport via PEP:Pyr PTS (periplasm) | L-Ascorbate [periplasm] + Phosphoenolpyruvate [cytosol] -> L-ascorbate-6-phosphate [cytosol] + Pyruvate [cytosol] | several | - | (k141_224_101 and k141_224_102 and k141_224_50) or (k141_224_101 and k141_224_102 and k141_224_48 and k141_224_50) | -
CELBpts: Cellobiose transport via PEPPyr PTS | Cellobiose [extracellular space] + Phosphoenolpyruvate [cytosol] -> 6-Phospho-beta-D-glucosyl-(1,4)-D-glucose [cytosol] + Pyruvate [cytosol] | several | - | k141_224_102 or (k141_224_102 and k141_830_98) or (k141_224_101 and k141_224_102 and k141_805_26) or (k141_224_102 and k141_830_97 and k141_830_98) or (k141_224_102 and k141_830_97 and k141_830_99) or (k141_224_102 and k141_830_97 and k141_830_98 and k141_830_99) or (k141_224_101 and k141_224_102 and k141_830_97 and k141_830_98 and k141_830_99) | -
CHTBSptspp: Chitobiose transport via PEP:Pyr PTS (periplasm) | N,N'-diacetylchitobiose [periplasm] + Phosphoenolpyruvate [cytosol] -> Diacetylchitobiose-6-phosphate [cytosol] + Pyruvate [cytosol] | several | - | k141_224_102 or (k141_224_101 and k141_224_102 and k141_830_97 and k141_830_98 and k141_830_99) | -
FRUpts2pp: Fructose transport via PEP:Pyr PTS (f6p generating) (periplasm) | D-Fructose [periplasm] + Phosphoenolpyruvate [cytosol] -> D-Fructose 6-phosphate [cytosol] + Pyruvate [cytosol] | several | - | (k141_224_101 and k141_805_192 and k141_805_194) or (k141_224_101 and k141_224_102 and k141_805_192 and k141_805_194) | -
FRUptspp: D-fructose transport via PEP:Pyr PTS (periplasm) | D-Fructose [periplasm] + Phosphoenolpyruvate [cytosol] -> D-Fructose 1-phosphate [cytosol] + Pyruvate [cytosol] | several | - | k141_224_101 or k141_224_102 or (k141_224_101 and k141_224_102) | -
GALTptspp: Galactitol transport via PEP:Pyr PTS (periplasm) | Galactitol [periplasm] + Phosphoenolpyruvate [cytosol] -> Galactitol 1-phosphate [cytosol] + Pyruvate [cytosol] | several | - | k141_224_101 and k141_224_102 | -
GAMptspp: D-glucosamine transport via PEP:Pyr PTS (periplasm) | D-Glucosamine [periplasm] + Phosphoenolpyruvate [cytosol] -> D-Glucosamine 6-phosphate [cytosol] + Pyruvate [cytosol] | several | - | (k141_224_101 and k141_805_192 and k141_805_194) or (k141_224_101 and k141_224_102 and k141_805_192 and k141_805_194) | -
GLCptspp: D-glucose transport via PEP:Pyr PTS (periplasm) | D-Glucose [periplasm] + Phosphoenolpyruvate [cytosol] -> D-Glucose 6-phosphate [cytosol] + Pyruvate [cytosol] | several | - | (k141_224_101 and k141_224_103) or (k141_224_101 and k141_224_102 and k141_224_103) or (k141_224_101 and k141_224_103 and k141_359_282) or (k141_224_101 and k141_805_192 and k141_805_194) or (k141_224_101 and k141_224_102 and k141_224_103 and k141_359_282) or (k141_224_101 and k141_224_102 and k141_224_103 and k141_830_61) or (k141_224_101 and k141_224_102 and k141_805_192 and k141_805_194) | -
MALTptspp: Maltose transport via PEP:Pyr PTS (periplasm) | Maltose [periplasm] + Phosphoenolpyruvate [cytosol] -> Maltose 6'-phosphate [cytosol] + Pyruvate [cytosol] | several | - | (k141_224_101 and k141_224_103) or (k141_224_101 and k141_224_102 and k141_224_103) or (k141_224_101 and k141_224_102 and k141_224_103 and k141_359_282) or (k141_224_101 and k141_224_102 and k141_224_103 and k141_830_61) | -
MANGLYCptspp: 2-O-alpha-mannosyl-D-glycerate transport via PEP:Pyr PTS (periplasm) | 2(alpha-D-Mannosyl)-D-glycerate [periplasm] + Phosphoenolpyruvate [cytosol] -> 2(alpha-D-Mannosyl-6-phosphate)-D-glycerate [cytosol] + Pyruvate [cytosol] | several | - | k141_224_101 and k141_224_102 | -
MANptspp: D-mannose transport via PEP:Pyr PTS (periplasm) | D-Mannose [periplasm] + Phosphoenolpyruvate [cytosol] -> D-Mannose 6-phosphate [cytosol] + Pyruvate [cytosol] | several | - | (k141_224_101 and k141_805_192 and k141_805_194) or (k141_224_101 and k141_224_102 and k141_805_192 and k141_805_194) | -
MNLptspp: Mannitol transport via PEP:Pyr PTS (periplasm) | D-Mannitol [periplasm] + Phosphoenolpyruvate [cytosol] -> D-Mannitol 1-phosphate [cytosol] + Pyruvate [cytosol] | several | - | (k141_224_101 and k141_224_102) or (k141_224_101 and k141_224_50) or (k141_224_101 and k141_224_102 and k141_224_50) | -
SBTptspp: D-sorbitol transport via PEP:Pyr PTS (periplasm) | Phosphoenolpyruvate [cytosol] + D-Sorbitol [periplasm] -> Pyruvate [cytosol] + D-Sorbitol 6-phosphate [cytosol] | several | - | k141_224_101 and k141_224_102 | -
SUCptspp: Sucrose transport via PEP:Pyr  (periplasm) | Phosphoenolpyruvate [cytosol] + Sucrose [periplasm] -> Pyruvate [cytosol] + Sucrose 6-phosphate [cytosol] | several | - | k141_960_25 or (k141_224_101 and k141_224_102 and k141_224_103) or (k141_224_101 and k141_224_102 and k141_224_103 and k141_460_24) | -
TAGptspp: D Tagatose transport via PEPPyr PTS periplasm | Phosphoenolpyruvate [cytosol] + D-Tagatose [periplasm] -> Pyruvate [cytosol] + D-Tagatose-1-phosphate [cytosol] | several | - | k141_224_102 | -
TREptspp: Trehalose transport via PEP:Pyr PTS (periplasm) | Phosphoenolpyruvate [cytosol] + Trehalose [periplasm] -> Pyruvate [cytosol] + Alpha,alpha'-Trehalose 6-phosphate [cytosol] | several | 2.7.1.69 | (k141_224_101 and k141_224_102 and k141_224_103) or (k141_224_101 and k141_224_103 and k141_960_25) or (k141_224_101 and k141_224_102 and k141_224_103 and k141_960_25) | -
PG120abcpp: Phosphatidylglycerol transport via ABC system (n-C12:0, periplasm) | ATP [cytosol] + H2O [cytosol] + Phosphatidylglycerol (didodecanoyl, n-C12:0) [cytosol] -> ADP [cytosol] + H+ [cytosol] + Phosphatidylglycerol (didodecanoyl, n-C12:0) [periplasm] + Phosphate [cytosol] | several | - | k141_622_123 | -
PG140abcpp: Phosphatidylglycerol transport via ABC system (n-C14:0, periplasm) | ATP [cytosol] + H2O [cytosol] + Phosphatidylglycerol (ditetradecanoyl, n-C14:0) [cytosol] -> ADP [cytosol] + H+ [cytosol] + Phosphatidylglycerol (ditetradecanoyl, n-C14:0) [periplasm] + Phosphate [cytosol] | several | - | k141_622_123 | -
PG141abcpp: Phosphatidylglycerol transport via ABC system (n-C14:1, periplasm) | ATP [cytosol] + H2O [cytosol] + Phosphatidylglycerol (ditetradec-7-enoyl, n-C14:1) [cytosol] -> ADP [cytosol] + H+ [cytosol] + Phosphatidylglycerol (ditetradec-7-enoyl, n-C14:1) [periplasm] + Phosphate [cytosol] | several | - | k141_622_123 | -
PG160abcpp: Phosphatidylglycerol transport via ABC system (n-C16:0, periplasm) | ATP [cytosol] + H2O [cytosol] + Phosphatidylglycerol (dihexadecanoyl, n-C16:0) [cytosol] -> ADP [cytosol] + H+ [cytosol] + Phosphatidylglycerol (dihexadecanoyl, n-C16:0) [periplasm] + Phosphate [cytosol] | several | - | k141_622_123 | -
PG161abcpp: Phosphatidylglycerol transport via ABC system (n-C16:1, periplasm) | ATP [cytosol] + H2O [cytosol] + Phosphatidylglycerol (dihexadec-9-enoyl, n-C16:1) [cytosol] -> ADP [cytosol] + H+ [cytosol] + Phosphatidylglycerol (dihexadec-9-enoyl, n-C16:1) [periplasm] + Phosphate [cytosol] | several | - | k141_622_123 | -
PG180abcpp: Phosphatidylglycerol transport via ABC system (n-C18:0, periplasm) | ATP [cytosol] + H2O [cytosol] + Phosphatidylglycerol (dioctadecanoyl, n-C18:0) [cytosol] -> ADP [cytosol] + H+ [cytosol] + Phosphatidylglycerol (dioctadecanoyl, n-C18:0) [periplasm] + Phosphate [cytosol] | several | - | k141_622_123 | -
PG181abcpp: Phosphatidylglycerol transport via ABC system (n-C18:1, periplasm) | ATP [cytosol] + H2O [cytosol] + Phosphatidylglycerol (dioctadec-11-enoyl, n-C18:1) [cytosol] -> ADP [cytosol] + H+ [cytosol] + Phosphatidylglycerol (dioctadec-11-enoyl, n-C18:1) [periplasm] + Phosphate [cytosol] | several | - | k141_622_123 | -